Path2Models BMID000000142044: Valine, leucine and isoleucine degradation
Organism: Ruthia magnifica subsp. Calyptogena magnifica
10 reactions and 4 genes.
The model assigns no subsystems; reactions are grouped by the KEGG pathway of their KEGG reaction, so a group may be only a fragment of its pathway. Arrows are two-way because the pipeline did not curate directions.

- H2O + L-isoleucine zwitterion + dioxygen ⇌ NH4(+) + hydrogen peroxide + (S)-3-methyl-2-oxovalerate in the intracellular. L-Isoleucine:oxygen oxidoreductase (deaminating) (EC 1.4.3.2), encoded by Rmag_0584.
- 2-oxoglutarate + L-isoleucine zwitterion ⇌ (S)-3-methyl-2-oxovalerate + L-glutamate in the intracellular. L-Isoleucine:2-oxoglutarate aminotransferase (EC 2.6.1.42, 2.6.1.67), encoded by Rmag_0584.
- 2 H(+) + (S)-3-methyl-2-oxovalerate + Thiamine diphosphate ⇌ CO(2) + 2-Methyl-1-hydroxybutyl-TPP in the intracellular. R07603 (EC 1.2.4.4), encoded by Rmag_0963.
- H(+) + [Dihydrolipoyllysine-residue (2-methylpropanoyl)transferase] S-(2-methylbutanoyl)dihydrolipoyllysine + Thiamine diphosphate ⇌ 2-Methyl-1-hydroxybutyl-TPP + Enzyme N6-(lipoyl)lysine in the intracellular. R07604 (EC 1.2.4.4), encoded by Rmag_0963.
- H(+) + NADH(2-) + Enzyme N6-(lipoyl)lysine ⇌ dihydrolipoylprotein + NAD(+) in the intracellular. enzyme N6-(dihydrolipoyl)lysine:NAD+ oxidoreductase (EC 1.8.1.4), encoded by Rmag_0963 or Rmag_0458 or Rmag_0962.
- dihydrolipoylprotein + 2-methylbutanoyl-CoA ⇌ CoA + [Dihydrolipoyllysine-residue (2-methylpropanoyl)transferase] S-(2-methylbutanoyl)dihydrolipoyllysine in the intracellular. (S)-2-methylbutanoyl-CoA:enzyme N6-(dihydrolipoyl)lysine S-(2-methylbutanoyl)transferase (EC 2.3.1.168), encoded by Rmag_0963.
- H(+) + NADH(2-) + NH4(+) + 4-methyl-2-oxopentanoate ⇌ L-leucine zwitterion + H2O + NAD(+) in the intracellular. L-leucine:NAD+ oxidoreductase (deaminating) (EC 1.4.1.9), encoded by Rmag_0584.
- 4-methyl-2-oxopentanoate + L-glutamate ⇌ L-leucine zwitterion + 2-oxoglutarate in the intracellular. L-Leucine:2-oxoglutarate aminotransferase (EC 2.6.1.42, 2.6.1.6, 2.6.1.67), encoded by Rmag_0584.
- 3-methyl-2-oxobutanoate + L-glutamate ⇌ L-valine zwitterion + 2-oxoglutarate in the intracellular. L-Valine:2-oxoglutarate aminotransferase (EC 2.6.1.42, 2.6.1.6), encoded by Rmag_0584.
- H(+) + NADH(2-) + NH4(+) + 3-methyl-2-oxobutanoate ⇌ L-valine zwitterion + H2O + NAD(+) in the intracellular. L-Valine:NAD+ oxidoreductase(deaminating) (EC 1.4.1.23, 1.4.1.9), encoded by Rmag_0584.